# Purine metabolism - Leptolyngbya sp. PCC 7376
KEGG pathway lep00230
Organism: Leptolyngbya sp. PCC 7376 (Prokaryotes > Bacteria > Cyanobacteriota > Picosynechococcus)
Projected from a reference pathway through KEGG orthologs, so not all of it need apply to this organism.
Class: Metabolism > Nucleotide metabolism

[De novo purine biosynthesis, PRPP + glutamine => IMP (module M00048, complete in this genome)]
1) 5-Phospho-alpha-D-ribose 1-diphosphate + L-Glutamine => 5-Phosphoribosylamine. 5-Phosphoribosylamine + Diphosphate + L-Glutamate <=> L-Glutamine + 5-Phospho-alpha-D-ribose 1-diphosphate + H2O (R01072, EC 2.4.2.14). Catalysed by amidophosphoribosyltransferase: Lepto7376_2557.
2) 5-Phosphoribosylamine => 5'-Phosphoribosylglycinamide. ATP + 5-Phosphoribosylamine + Glycine <=> ADP + Orthophosphate + 5'-Phosphoribosylglycinamide (R04144, EC 6.3.4.13). Catalysed by phosphoribosylamine---glycine ligase: Lepto7376_4420.
3) 5'-Phosphoribosylglycinamide => 5'-Phosphoribosyl-N-formylglycinamide. 10-Formyltetrahydrofolate + 5'-Phosphoribosylglycinamide <=> Tetrahydrofolate + 5'-Phosphoribosyl-N-formylglycinamide (R04325, EC 2.1.2.2). Catalysed by phosphoribosylglycinamide formyltransferase 1: Lepto7376_1742. Alternatively: Formate + ATP + 5'-Phosphoribosylglycinamide <=> ADP + Orthophosphate + 5'-Phosphoribosyl-N-formylglycinamide (R06974, EC 6.3.1.21). Catalysed by phosphoribosylglycinamide formyltransferase 2: Lepto7376_1976.
4) 5'-Phosphoribosyl-N-formylglycinamide => 2-(Formamido)-N1-(5'-phosphoribosyl)acetamidine. ATP + 5'-Phosphoribosyl-N-formylglycinamide + L-Glutamine + H2O <=> ADP + Orthophosphate + 2-(Formamido)-N1-(5'-phosphoribosyl)acetamidine + L-Glutamate (R04463, EC 6.3.5.3). Catalysed by phosphoribosylformylglycinamidine synthase subunit PurS: Lepto7376_0863; phosphoribosylformylglycinamidine synthase subunit PurQ / glutaminase: Lepto7376_0862; phosphoribosylformylglycinamidine synthase subunit PurL: Lepto7376_1567.
5) 2-(Formamido)-N1-(5'-phosphoribosyl)acetamidine => Aminoimidazole ribotide. ATP + 2-(Formamido)-N1-(5'-phosphoribosyl)acetamidine <=> ADP + Orthophosphate + Aminoimidazole ribotide (R04208, EC 6.3.3.1). Catalysed by phosphoribosylformylglycinamidine cyclo-ligase: Lepto7376_0561.
6) Aminoimidazole ribotide => 5-Carboxyamino-1-(5-phospho-D-ribosyl)imidazole. ATP + Aminoimidazole ribotide + HCO3- <=> ADP + Orthophosphate + 5-Carboxyamino-1-(5-phospho-D-ribosyl)imidazole (R07404, EC 6.3.4.18). Catalysed by 5-(carboxyamino)imidazole ribonucleotide synthase: Lepto7376_2208.
7) 5-Carboxyamino-1-(5-phospho-D-ribosyl)imidazole <=> 1-(5-Phospho-D-ribosyl)-5-amino-4-imidazolecarboxylate (R07405, EC 5.4.99.18). Catalysed by 5-(carboxyamino)imidazole ribonucleotide mutase: Lepto7376_1395.
8) 1-(5-Phospho-D-ribosyl)-5-amino-4-imidazolecarboxylate <=> 1-(5'-Phosphoribosyl)-5-amino-4-(N-succinocarboxamide)-imidazole. ATP + 1-(5-Phospho-D-ribosyl)-5-amino-4-imidazolecarboxylate + L-Aspartate <=> ADP + Orthophosphate + 1-(5'-Phosphoribosyl)-5-amino-4-(N-succinocarboxamide)-imidazole (R04591, EC 6.3.2.6). Catalysed by phosphoribosylaminoimidazole-succinocarboxamide synthase: Lepto7376_3075.
9) 1-(5'-Phosphoribosyl)-5-amino-4-(N-succinocarboxamide)-imidazole <=> 1-(5'-Phosphoribosyl)-5-amino-4-imidazolecarboxamide. 1-(5'-Phosphoribosyl)-5-amino-4-(N-succinocarboxamide)-imidazole <=> Fumarate + 1-(5'-Phosphoribosyl)-5-amino-4-imidazolecarboxamide (R04559, EC 4.3.2.2). Catalysed by adenylosuccinate lyase: Lepto7376_2536.
10) 1-(5'-Phosphoribosyl)-5-amino-4-imidazolecarboxamide => 1-(5'-Phosphoribosyl)-5-formamido-4-imidazolecarboxamide. 10-Formyltetrahydrofolate + 1-(5'-Phosphoribosyl)-5-amino-4-imidazolecarboxamide <=> Tetrahydrofolate + 1-(5'-Phosphoribosyl)-5-formamido-4-imidazolecarboxamide (R04560, EC 2.1.2.3). Catalysed by phosphoribosylaminoimidazolecarboxamide formyltransferase / IMP cyclohydrolase: Lepto7376_0249.
11) 1-(5'-Phosphoribosyl)-5-formamido-4-imidazolecarboxamide <=> IMP. IMP + H2O <=> 1-(5'-Phosphoribosyl)-5-formamido-4-imidazolecarboxamide (R01127, EC 3.5.4.10). Catalysed by phosphoribosylaminoimidazolecarboxamide formyltransferase / IMP cyclohydrolase: Lepto7376_0249.

[Guanine ribonucleotide biosynthesis, IMP => GDP,GTP (module M00050, complete in this genome)]
1) IMP => Xanthosine 5'-phosphate. IMP + NAD+ + H2O <=> Xanthosine 5'-phosphate + NADH + H+ (R01130, EC 1.1.1.205). Catalysed by IMP dehydrogenase: Lepto7376_0940.
2) Xanthosine 5'-phosphate => GMP. ATP + Xanthosine 5'-phosphate + Ammonia <=> AMP + Diphosphate + GMP (R01230, EC 6.3.5.2). Catalysed by GMP synthase (glutamine-hydrolysing): Lepto7376_2743. Alternatively: ATP + Xanthosine 5'-phosphate + L-Glutamine + H2O <=> AMP + Diphosphate + GMP + L-Glutamate (R01231, EC 6.3.5.2). Catalysed by GMP synthase (glutamine-hydrolysing): Lepto7376_2743.
3) GMP <=> GDP. ATP + GMP <=> ADP + GDP (R00332, EC 2.7.4.8). Catalysed by guanylate kinase: Lepto7376_2285.
4) GDP <=> GTP. ATP + GDP <=> ADP + GTP (R00330, EC 2.7.4.6). Catalysed by nucleoside-diphosphate kinase: Lepto7376_2941.

[Adenine ribonucleotide biosynthesis, IMP => ADP,ATP (module M00049, complete in this genome)]
1) IMP => N6-(1,2-Dicarboxyethyl)-AMP. GTP + IMP + L-Aspartate <=> GDP + Orthophosphate + N6-(1,2-Dicarboxyethyl)-AMP (R01135, EC 6.3.4.4). Catalysed by adenylosuccinate synthase: Lepto7376_4175.
2) N6-(1,2-Dicarboxyethyl)-AMP => AMP. N6-(1,2-Dicarboxyethyl)-AMP <=> Fumarate + AMP (R01083, EC 4.3.2.2). Catalysed by adenylosuccinate lyase: Lepto7376_2536.
3) AMP <=> ADP. ATP + AMP <=> 2 ADP (R00127, EC 2.7.4.3). Catalysed by adenylate kinase: Lepto7376_4464, Lepto7376_1474.
4) ADP <=> ATP. ATP + NDP <=> ADP + Nucleoside triphosphate (R00331, EC 2.7.4.6). Catalysed by nucleoside-diphosphate kinase: Lepto7376_2941.

[Deoxyribonucleotide biosynthesis, ADP/GDP/CDP/UDP => dATP/dGTP/dCTP/dUTP (module M00053, complete in this genome)]
1) ADP => dADP. dADP + Thioredoxin disulfide + H2O <=> Thioredoxin + ADP (R02017, EC 1.17.4.1). Catalysed by ribonucleoside-diphosphate reductase alpha chain: Lepto7376_4279; ribonucleoside-diphosphate reductase beta chain: Lepto7376_3433.
2) dADP <=> dATP. ATP + dADP <=> ADP + dATP (R01137, EC 2.7.4.6). Catalysed by nucleoside-diphosphate kinase: Lepto7376_2941.
3) New starting compound: GDP => dGDP. dGDP + Thioredoxin disulfide + H2O <=> GDP + Thioredoxin (R02019, EC 1.17.4.1). Catalysed by ribonucleoside-diphosphate reductase alpha chain: Lepto7376_4279; ribonucleoside-diphosphate reductase beta chain: Lepto7376_3433.
4) dGDP <=> dGTP. ATP + dGDP <=> ADP + dGTP (R01857, EC 2.7.4.6). Catalysed by nucleoside-diphosphate kinase: Lepto7376_2941.
5) New starting compound: CDP => dCDP. dCDP + Thioredoxin disulfide + H2O <=> Thioredoxin + CDP (R02024, EC 1.17.4.1). Catalysed by ribonucleoside-diphosphate reductase alpha chain: Lepto7376_4279; ribonucleoside-diphosphate reductase beta chain: Lepto7376_3433.
6) dCDP => dCTP. ATP + dCDP <=> ADP + dCTP (R02326, EC 2.7.4.6). Catalysed by nucleoside-diphosphate kinase: Lepto7376_2941.
7) New starting compound: UDP => dUDP. dUDP + Thioredoxin disulfide + H2O <=> Thioredoxin + UDP (R02018, EC 1.17.4.1). Catalysed by ribonucleoside-diphosphate reductase alpha chain: Lepto7376_4279; ribonucleoside-diphosphate reductase beta chain: Lepto7376_3433.
8) dUDP => dUTP. ATP + dUDP <=> ADP + dUTP (R02331, EC 2.7.4.6). Catalysed by nucleoside-diphosphate kinase: Lepto7376_2941.

[Adenine ribonucleotide degradation, AMP => Urate (module M00958, partly present)]
1) AMP => IMP. Reaction R00181. No gene is listed for this step.
2) IMP => Inosine. IMP + H2O <=> Inosine + Orthophosphate (R01126, EC 3.1.3.5). Catalysed by 5'/3'-nucleotidase: Lepto7376_4100, Lepto7376_3613; 5'-nucleotidase / UDP-sugar diphosphatase: Lepto7376_1855.
3) From the substrate of step 1: AMP => Adenosine. AMP + H2O <=> Adenosine + Orthophosphate (R00183, EC 3.1.3.5). Catalysed by 5'/3'-nucleotidase: Lepto7376_4100, Lepto7376_3613; 5'-nucleotidase / UDP-sugar diphosphatase: Lepto7376_1855.
4) Adenosine => Inosine. Adenosine + H2O <=> Inosine + Ammonia (R01560, EC 3.5.4.4). Catalysed by purine-nucleoside/S-methyl-5'-thioadenosine phosphorylase / adenosine deaminase: Lepto7376_0323.
5) Inosine <=> Hypoxanthine. Inosine + Orthophosphate <=> Hypoxanthine + alpha-D-Ribose 1-phosphate (R01863, EC 2.4.2.1). Catalysed by purine-nucleoside/S-methyl-5'-thioadenosine phosphorylase / adenosine deaminase: Lepto7376_0323.
6) Hypoxanthine => Xanthine. Reaction R01768 or R01769. No gene is listed for this step.
7) Xanthine => Urate. Reaction R02103 or R02107. No gene is listed for this step.

[Guanine ribonucleotide degradation, GMP => Urate (module M00959, partly present)]
1) GMP => Guanosine. GMP + H2O <=> Guanosine + Orthophosphate (R01227, EC 3.1.3.5). Catalysed by 5'/3'-nucleotidase: Lepto7376_4100, Lepto7376_3613; 5'-nucleotidase / UDP-sugar diphosphatase: Lepto7376_1855.
2) Guanosine <=> Guanine. Guanosine + Orthophosphate <=> Guanine + alpha-D-Ribose 1-phosphate (R02147, EC 2.4.2.1). Catalysed by purine-nucleoside/S-methyl-5'-thioadenosine phosphorylase / adenosine deaminase: Lepto7376_0323.
3) Guanine => Xanthine. Reaction R01676. No gene is listed for this step.
4) Xanthine => Urate. Reaction R02103 or R02107. No gene is listed for this step.

[Further reactions]
* D-Ribose 5-phosphate => 5-Phospho-alpha-D-ribose 1-diphosphate. ATP + D-Ribose 5-phosphate <=> AMP + 5-Phospho-alpha-D-ribose 1-diphosphate (R01049, EC 2.7.6.1). Catalysed by ribose-phosphate pyrophosphokinase: Lepto7376_0026.
* 1-(5'-Phosphoribosyl)-5-amino-4-imidazolecarboxamide <=> 5-Amino-4-imidazolecarboxyamide. 1-(5'-Phosphoribosyl)-5-amino-4-imidazolecarboxamide + Diphosphate <=> 5-Amino-4-imidazolecarboxyamide + 5-Phospho-alpha-D-ribose 1-diphosphate (R04378, EC 2.4.2.7). Catalysed by adenine phosphoribosyltransferase: Lepto7376_0415.
* dAMP <=> dADP. ATP + dAMP <=> ADP + dADP (R01547, EC 2.7.4.3). Catalysed by adenylate kinase: Lepto7376_4464, Lepto7376_1474.
* dAMP <=> Deoxyadenosine. dAMP + H2O <=> Deoxyadenosine + Orthophosphate (R02088, EC 3.1.3.5). Catalysed by 5'/3'-nucleotidase: Lepto7376_4100, Lepto7376_3613; 5'-nucleotidase / UDP-sugar diphosphatase: Lepto7376_1855.
* AMP <=> Adenine. AMP + Diphosphate <=> Adenine + 5-Phospho-alpha-D-ribose 1-diphosphate (R00190, EC 2.4.2.7). Catalysed by adenine phosphoribosyltransferase: Lepto7376_0415.
* Adenosine <=> Adenine. Adenosine + Orthophosphate <=> Adenine + alpha-D-Ribose 1-phosphate (R01561, EC 2.4.2.1). Catalysed by purine-nucleoside/S-methyl-5'-thioadenosine phosphorylase / adenosine deaminase: Lepto7376_0323.
* Xanthosine 5'-phosphate => Xanthosine. Xanthosine 5'-phosphate + H2O <=> Xanthosine + Orthophosphate (R02719, EC 3.1.3.5). Catalysed by 5'/3'-nucleotidase: Lepto7376_4100, Lepto7376_3613; 5'-nucleotidase / UDP-sugar diphosphatase: Lepto7376_1855.
* (S)-Allantoin <=> (R)(-)-Allantoin (R03925, EC 5.1.99.3). Catalysed by allantoin racemase: Lepto7376_4492.
* Urea => HCO3- + Ammonia. Urea + 2 H2O <=> HCO3- + 2 Ammonia (R13420, EC 3.5.1.5). Catalysed by urease subunit alpha: Lepto7376_0258; urease subunit beta: Lepto7376_0263; urease subunit gamma: Lepto7376_0264.
* ADP => P1,P4-Bis(5'-adenosyl)tetraphosphate. ADP + ATP <=> Orthophosphate + P1,P4-Bis(5'-adenosyl)tetraphosphate (R00126, EC 2.7.7.53). Catalysed by sulfate adenylyltransferase (ADP) / ATP adenylyltransferase: Lepto7376_0393.
* ATP => 3',5'-Cyclic AMP. ATP <=> 3',5'-Cyclic AMP + Diphosphate (R00089, EC 4.6.1.1). Catalysed by adenylate cyclase: Lepto7376_2715, Lepto7376_3510, Lepto7376_0194, Lepto7376_0223, Lepto7376_3793, Lepto7376_1451, Lepto7376_1461, Lepto7376_2267, Lepto7376_1240, Lepto7376_4112, Lepto7376_1809, Lepto7376_2636, Lepto7376_1083, Lepto7376_0936, Lepto7376_0945, Lepto7376_1910, Lepto7376_3930, Lepto7376_4113, Lepto7376_4199, Lepto7376_0221, Lepto7376_4329, Lepto7376_3535, Lepto7376_2802, Lepto7376_1996, Lepto7376_3668, Lepto7376_3062, Lepto7376_3114, Lepto7376_3150.
* 3',5'-Cyclic AMP => AMP. 3',5'-Cyclic AMP + H2O <=> AMP (R00191, EC 3.1.4.53). Catalysed by 3',5'-cyclic-AMP phosphodiesterase: Lepto7376_4376.
* dGTP => dGMP. dGTP + H2O <=> dGMP + Diphosphate (R01855, EC 3.6.1.-). Catalysed by XTP/dITP diphosphohydrolase: Lepto7376_3435.
* dGMP <=> Deoxyguanosine. dGMP + H2O <=> Deoxyguanosine + Orthophosphate (R01968, EC 3.1.3.5). Catalysed by 5'/3'-nucleotidase: Lepto7376_4100, Lepto7376_3613; 5'-nucleotidase / UDP-sugar diphosphatase: Lepto7376_1855.
* dGMP <=> dGDP. ATP + dGMP <=> ADP + dGDP (R02090, EC 2.7.4.8). Catalysed by guanylate kinase: Lepto7376_2285.
* N6-Succino-2-amino-2'-deoxyadenylate => dZMP. N6-Succino-2-amino-2'-deoxyadenylate <=> dZMP + Fumarate (R12851, EC 4.3.2.2). Catalysed by adenylosuccinate lyase: Lepto7376_2536.
* dZMP => dZDP. dZMP + ATP <=> dZDP + ADP (R12852, EC 2.7.4.8). Catalysed by guanylate kinase: Lepto7376_2285.
* dZDP => dZTP. dZDP + ATP <=> dZTP + ADP (R12853, EC 2.7.4.6). Catalysed by nucleoside-diphosphate kinase: Lepto7376_2941.
* GTP => Guanosine 3'-diphosphate 5'-triphosphate. ATP + GTP <=> AMP + Guanosine 3'-diphosphate 5'-triphosphate (R00429, EC 2.7.6.5). Catalysed by GTP diphosphokinase / guanosine-3',5'-bis(diphosphate) 3'-diphosphatase: Lepto7376_1965.
* Guanosine 3'-diphosphate 5'-triphosphate <=> Guanosine 3',5'-bis(diphosphate). Guanosine 3'-diphosphate 5'-triphosphate + H2O <=> Guanosine 3',5'-bis(diphosphate) + Orthophosphate (R03409, EC 3.6.1.11, 3.6.1.40). Catalysed by exopolyphosphatase / guanosine-5'-triphosphate,3'-diphosphate pyrophosphatase: Lepto7376_4427.
* Guanosine 3',5'-bis(diphosphate) <=> GDP. Guanosine 3',5'-bis(diphosphate) + H2O <=> GDP + Diphosphate (R00336, EC 3.1.7.2). Catalysed by GTP diphosphokinase / guanosine-3',5'-bis(diphosphate) 3'-diphosphatase: Lepto7376_1965.
* GTP => 3',5'-Cyclic GMP. GTP <=> 3',5'-Cyclic GMP + Diphosphate (R00434, EC 4.6.1.1). Catalysed by adenylate cyclase: Lepto7376_2715, Lepto7376_3510, Lepto7376_0194, Lepto7376_0223, Lepto7376_3793, Lepto7376_1451, Lepto7376_1461, Lepto7376_2267, Lepto7376_1240, Lepto7376_4112, Lepto7376_1809, Lepto7376_2636, Lepto7376_1083, Lepto7376_0936, Lepto7376_0945, Lepto7376_1910, Lepto7376_3930, Lepto7376_4113, Lepto7376_4199, Lepto7376_0221, Lepto7376_4329, Lepto7376_3535, Lepto7376_2802, Lepto7376_1996, Lepto7376_3668, Lepto7376_3062, Lepto7376_3114, Lepto7376_3150.
* IDP <=> ITP. ATP + IDP <=> ADP + ITP (R00722, EC 2.7.4.6). Catalysed by nucleoside-diphosphate kinase: Lepto7376_2941.
* ITP => IMP. ITP + H2O <=> IMP + Diphosphate (R00720, EC 3.6.1.66). Catalysed by XTP/dITP diphosphohydrolase: Lepto7376_3435.
* ADP-ribose => D-Ribose 5-phosphate. ADP-ribose + H2O <=> AMP + D-Ribose 5-phosphate (R01054, EC 3.6.1.13, 3.6.1.-). Catalysed by ADP-ribose diphosphatase: Lepto7376_0471.
* XTP => Xanthosine 5'-phosphate. XTP + H2O <=> Xanthosine 5'-phosphate + Diphosphate (R02720, EC 3.6.1.66). Catalysed by XTP/dITP diphosphohydrolase: Lepto7376_3435.
* dIDP <=> dITP. ATP + dIDP <=> ADP + dITP (R03530, EC 2.7.4.6). Catalysed by nucleoside-diphosphate kinase: Lepto7376_2941.
* dITP => 2'-Deoxyinosine 5'-phosphate. dITP + H2O <=> 2'-Deoxyinosine 5'-phosphate + Diphosphate (R03531, EC 3.6.1.66). Catalysed by XTP/dITP diphosphohydrolase: Lepto7376_3435.
* 3'-AMP => Adenosine. 3'-AMP + H2O <=> Adenosine + Orthophosphate (R01562, EC 3.1.3.6). Catalysed by 5'/3'-nucleotidase: Lepto7376_4100, Lepto7376_3613.
* Guanosine 3'-phosphate => Guanosine. Guanosine 3'-phosphate + H2O <=> Guanosine + Orthophosphate (R02148, EC 3.1.3.6). Catalysed by 5'/3'-nucleotidase: Lepto7376_4100, Lepto7376_3613.
* Sulfate => Adenylyl sulfate. ATP + Sulfate <=> Diphosphate + Adenylyl sulfate (R00529, EC 2.7.7.4). Catalysed by sulfate adenylyltransferase: Lepto7376_1987.
* Adenylyl sulfate => 3'-Phosphoadenylyl sulfate. ATP + Adenylyl sulfate <=> ADP + 3'-Phosphoadenylyl sulfate (R00509, EC 2.7.1.25). Catalysed by adenylylsulfate kinase: Lepto7376_4223.
* Adenylyl sulfate => P1,P4-Bis(5'-adenosyl)tetraphosphate. Adenylyl sulfate + ATP <=> Sulfate + P1,P4-Bis(5'-adenosyl)tetraphosphate (R01618, EC 2.7.7.53). Catalysed by sulfate adenylyltransferase (ADP) / ATP adenylyltransferase: Lepto7376_0393.

[Modules complete in this genome]
* De novo purine biosynthesis, PRPP + glutamine => IMP (M00048)
* Adenine ribonucleotide biosynthesis, IMP => ADP,ATP (M00049)
* Guanine ribonucleotide biosynthesis, IMP => GDP,GTP (M00050)
* Deoxyribonucleotide biosynthesis, ADP/GDP/CDP/UDP => dATP/dGTP/dCTP/dUTP (M00053)
* PRPP biosynthesis, ribose-5P => PRPP (M00005)
